A KEGG organism pathway
Organism: Staphylococcus aureus subsp. aureus 6850 (MSSA) (Prokaryotes > Bacteria > Bacilli > Staphylococcus)
Projected from a reference pathway through KEGG orthologs, so not all of it need apply to this organism.

Interactions and regulation (reference wiring, genes placed by orthology)
- Key: -> activation, -| inhibition, => induced expression, =| repressed expression, --- binding, -+- dissociation, ..> indirect effect, -/- lost interaction, ... state change.
- Orthophosphate is linked to the complex of pstB + pstA + pstC + pstS (relation type not given)
- Orthophosphoric monoester is linked to the complex of phnC + phnE/phnE2 + RSAU_000097 [phnD] (relation type not given)
- Teichoic acid is linked to the complex of tagH/RSAU_001758 [tagH] + tagG/RSAU_001757 [tagG] (relation type not given)
- Hemine is linked to the complex of RSAU_002194 [hrtA] + RSAU_002195 [hrtB] (relation type not given)
- Spermidine/Putrescine is linked to the complex of potA + potB + potC + potD (relation type not given)
- Molybdate is linked to the complex of modC + modB + modA (relation type not given)
- L-Cystine is linked to the complex of RSAU_002250 [tcyC] + RSAU_002251 [tcyB] + RSAU_002252 [tcyA] (relation type not given)
- Bacitracin is linked to the complex of vraD + vraE (relation type not given)
- L-Arginine/L-Lysine/L-Histidine is linked to the complex of RSAU_001717 [artQ] + RSAU_001716 [artR] (relation type not given)
- Maltose/Maltodextrin is linked to RSAU_000157 [msmX] (relation type not given)
- Betaine/Choline/L-Proline is linked to the complex of opuCA/RSAU_000696 [opuA] + opuCD/opuCB/RSAU_000697 [opuC] + opuCC/RSAU_000697 [opuC] (relation type not given)
- Galactose oligosaccharide/Cyclomaltodextrin/Maltodextrin is linked to the complex of RSAU_000157 [msmX] + RSAU_000160 [ganQ] + RSAU_000159 [ganP] + RSAU_000158 [cycB] (relation type not given)
- Bacitracin is linked to the complex of RSAU_002466 [braD] + RSAU_002465 [braE] (relation type not given)
- Colistin sulfate/Polymyxin B is linked to the complex of bceA + bceB (relation type not given)
- Melibiose/Raffinose/Isomaltotriose is linked to RSAU_000157 [msmX] (relation type not given)
- Mannitol/D-Sorbitol is linked to RSAU_000157 [msmX] (relation type not given)
- D-Methionine is linked to the complex of metN/RSAU_000787 [metN] + RSAU_000395 [metI]/RSAU_000788 [metI] + RSAU_000396 [metQ]/RSAU_000789 [metQ] (relation type not given)
- Sucrose/Maltose/alpha,alpha-Trehalose is linked to RSAU_000157 [msmX] (relation type not given)
- Oligopeptide is linked to the complex of oppF1 + oppD1 + oppC1 + oppB1 + oppA1 (relation type not given)
- Nickel(2+) is linked to the complex of opp1F + opp1D + opp1C + opp1B + opp1A (relation type not given)
- Cellobiose is linked to RSAU_000157 [msmX] (relation type not given)
- alpha-1,5-L-Arabinobiose/alpha-1,5-L-Arabinotriose/alpha-1,5-L-Arabinotetraose is linked to RSAU_000157 [msmX] (relation type not given)
- Chitobiose is linked to RSAU_000157 [msmX] (relation type not given)
- Fe(III)dicitrate is linked to the complex of htsA + htsB + htsC (relation type not given)
- Manganese is linked to the complex of RSAU_000589 [mntA] + RSAU_000588 [mntB] + RSAU_000587 [mntC] (relation type not given)
- D-Glucose/D-Mannose is linked to RSAU_000157 [msmX] (relation type not given)
- Zinc cation is linked to the complex of mreA + mreB + RSAU_002244 [znuA] (relation type not given)
- Biotin is linked to RSAU_002116 [bioY] (relation type not given)
- Biotin is linked to the complex of RSAU_000962 [ecfT]/RSAU_002056 [ecfT]/RSAU_002528 [ecfT] + cbiO2 + RSAU_002116 [bioY] + cbiO1 (relation type not given)

Genes
- modA (RSAU_002113): molybdate-binding lipoprotein precursor, putative [K02020]
- modB (RSAU_002112): molybdenum ABC transporter, permease protein, putative [K02018]
- modC (RSAU_002111): molybdenum transport ATP-binding protein ModC, putative [K02017; EC 7.3.2.5]
- potD (RSAU_000987): spermidine/putrescine ABC transporter, substrate-binding lipoprotein, putative [K11069]
- potC (RSAU_000986): spermidine/putrescine ABC transporter, permease protein, putative [K11070]
- potB (RSAU_000985): spermidine/putrescine ABC transporter, permease protein PotB [K11071]
- potA (RSAU_000984): spermidine/putrescine ABC transporter, ATP-binding protein PotA [K11072; EC 7.6.2.11]
- RSAU_000697: osmoprotectant ABC transporter, permease protein, putative [K05845, K05846]
- opuCC (RSAU_002286): glycine betaine/carnitine/choline ABC transporter, lipoprotein precursor, putative [K05845]
- opuCD (RSAU_002285): glycine betaine-carnitine-choline ABC transporter, permease, putative [K05846]
- opuCB (RSAU_002287): glycine betaine/carnitine/choline ABC transporter, permease protein, putative [K05846]
- RSAU_000696: osmoprotectant proline/glycine/betaine ABC transporter, ATP-binding protein, putative [K05847; EC 7.6.2.9]
- opuCA (RSAU_002288): glycine betaine/carnitine/choline ABC transporter, ATP-binding protein, putative [K05847; EC 7.6.2.9]
- RSAU_000157: sugar ABC transporter, ATP-binding protein, putative [K10112; EC 7.5.2.-]
- RSAU_000158: maltose ABC transporter, substrate binding protein [K15770]
- RSAU_000159: sugar ABC transporter, permease protein, putative [K15771]
- RSAU_000160: sugar ABC transporter, permease protein, putative [K15772]
- rbsD (RSAU_000216): ribose permease ABC transport protein, putative [K06726; EC 5.4.99.62]
- pstS (RSAU_001269): phosphate ABC transporter, phosphate-binding protein [K02040]
- pstC (RSAU_001268): phosphate ABC transporter, permease protein [K02037]
- pstA (RSAU_001267): phosphate ABC transporter, permease protein [K02038]
- pstB (RSAU_001266): phosphate ABC transporter, ATP-binding protein [K02036; EC 7.3.2.1]
- RSAU_000097: phosphonate ABC transporter, substrate-binding protein, putative [K02044]
- phnE (RSAU_000094): phosphonate ABC transporter, permease protein [K02042]
- phnE2 (RSAU_000095): phosphonate ABC transporter, permease protein [K02042]
- phnC (RSAU_000096): phosphonate ABC transporter, ATP-binding protein [K02041; EC 7.3.2.2]
- RSAU_002252: amino acid ABC transporter, amino acid-binding protein, putative [K02424]
- RSAU_002251: amino acid ABC transport permease, putative [K10009]
- RSAU_002250: amino acid ABC transporter, ATP-binding protein, putative [K10010; EC 7.4.2.1]
- RSAU_001717: amino acid ABC transporter,/substrate-binding/permease protein [K17077]
- RSAU_001716: amino acid ABC transporter, ATP-binding protein [K23060; EC 7.4.2.1]
- RSAU_000396: methionine ABC transporter, substrate-binding protein, putative [K02073]
- RSAU_000789: ABC transporter substrate-binding lipoprotein, putative [K02073]
- RSAU_000395: methionine uptake ABC transporter, permease [K02072]
- RSAU_000788: ABC transporter, permease, putative [K02072]
- metN (RSAU_000394): methionine uptake ABC transporter, ATP-binding protein [K02071]
- RSAU_000787: DL-methionine ABC transporter, ATP-binding protein, putative [K02071]
- oppA1 (RSAU_000864): oligopeptide ABC transporter, substrate-binding lipoprotein oppA, putative [K15580]
- oppB1 (RSAU_000860): oligopeptide ABC transporter, permease protein [K15581]
- oppC1 (RSAU_000861): oligopeptide transport system permease protein, putative [K15582]
- oppD1 (RSAU_000862): oligopeptide transport system ATP-binding protein oppD, putative [K15583]
- oppF1 (RSAU_000863): oligopeptide transport system ATP-binding protein OppF, putative [K10823]
- opp1A (RSAU_002305): oligopeptide ABC transporter, substrate binding domain, putative [K15584]
- opp1B (RSAU_002304): oligopeptide ABC transporter, permease protein, putative [K15585]
- opp1C (RSAU_002303): oligopeptide ABC transporter, permease, putative [K15586]
- opp1D (RSAU_002302): oligopeptide ABC transporter, ATPase domain, putative [K15587; EC 7.2.2.11]
- opp1F (RSAU_002301): oligopeptide ABC transporter, ATPase domain, putative [K10824; EC 7.2.2.11]
- htsA (RSAU_002021): heme ABC transporter lipoprotein [K23181]
- htsC (RSAU_002019): heme transport system permease [K23182]
- htsB (RSAU_002020): heme transport system permease [K23183]
- RSAU_000587: Mn2 ABC transporter, substrate-binding lipoprotein, putative [K19975]
- RSAU_000588: Mn2 ABC transporter permease, putative [K19976]
- RSAU_000589: Mn2 ABC transporter ATP-binding protein, putative [K19973; EC 7.2.2.5]
- RSAU_002244: metal-binding lipoprotein, putative [K09815]
- mreB (RSAU_001420): ABC transporter permease protein [K09816]
- mreA (RSAU_001421): ABC transporter, ATP-binding protein [K09817; EC 7.2.2.20]
- RSAU_002116: BioY family biotin uptake protein, putative [K03523]
- RSAU_000962: CbiQ-like cobalt transporter protein, putative [K16785]
- RSAU_002056: cobalt transport protein, putative [K16785]
- RSAU_002528: cobalt transport family protein [K16785]
- cbiO2 (RSAU_002058): cobalt transporter ATP-binding subunit 2 [K16786; EC 7.-.-.-]
- cbiO1 (RSAU_002057): cobalt transporter ATP-binding subunit [K16787; EC 7.-.-.-]
- tagG (RSAU_000594): teichoic acid ABC transporter permease, putative [K09692]
- RSAU_001757: teichoic acid ABC superfamily ATP binding cassette transporter, membrane protein, putative [K09692]
- tagH (RSAU_000593): teichoic acid ABC transporter ATP-binding protein, putative [K09693; EC 7.5.2.4]
- RSAU_001758: teichoic acid translocation ATP-binding protein, putative [K09693; EC 7.5.2.4]
- RSAU_002195: ABC transporter permease, putative [K09813]
- RSAU_002194: ABC transporter, ATPase component, putative [K09814; EC 7.6.2.-]
- vraE (RSAU_002547): ABC transporter permease [K11632]
- vraD (RSAU_002546): ABC transporter ATP-binding protein VraD [K11631]
- RSAU_002368: hypothetical protein [K16916]
- RSAU_002367: ABC transporter, ATP-binding protein, putative [K16917]
- RSAU_002465: membrane protein, putative [K19084]
- RSAU_002466: ABC transporter, ATP-binding protein, putative [K19083]
- bceB (RSAU_000638): bacitracin export ABC transporter permease, putative [K19080]
- bceA (RSAU_000637): bacitracin ABC transporter ATP-binding protein, putative [K19079]
- RSAU_002269: ABC-type multidrug transport system, ATPase and permease components, putative [K14698; EC 7.-.-.-]
- RSAU_002268: ABC-type multidrug transport system, ATPase and permease component subunits, putative [K14699; EC 7.-.-.-]
- RSAU_000599: multidrug ABC transporter ATP-binding protein, putative [K18104; EC 7.6.2.2]
- RSAU_000661: ABC transporter, ATP-binding protein, putative [K16012]
- RSAU_000660: ABC transporter, ATP-binding protein, putative [K16013]

Name of this pathway: ABC transporters - Staphylococcus aureus subsp. aureus 6850 (MSSA)
KEGG pathway saue02010
Class: Environmental Information Processing > Membrane transport
